One subsystem of iPN730_U (itsamit/Lachancea-kluyveri), a genome-scale metabolic model of an organism or community that the file does not name: 12 reactions and 10 genes.
The model file names no subsystems; reactions are grouped by the subsystem or pathway that their identifiers have in BiGG, VMH, KEGG or MetaCyc, so a group may be only a fragment of its pathway.

- tetracosanoate + ATP + CoA ⇌ tetracosanoyl-CoA (n-C24:0CoA) + PPi + AMP in the peroxisome. fatty acid CoA ligase n C240 peroxisomal, encoded by G_PCCGCIGL_02778 [PCCGCIGL_02778].
- octadecadienoate n C182 + ATP + CoA ⇌ Octadecynoyl_CoA + PPi + AMP in the cytosol. fatty acid CoA ligase octadecynoate, encoded by G_PCCGCIGL_01114 [PCCGCIGL_01114].
- H2CO3 + Acetyl_CoA + ATP ⇌ Phosphate + Malonyl_CoA + ADP + H plus in the cytosol. acetyl CoA carboxylase reversible reaction (EC 6.4.1.2), encoded by G_PCCGCIGL_00117 [PCCGCIGL_00117].
- Palmitate + ATP + CoA ⇌ Palmitoyl_CoA + PPi + AMP in the peroxisome. fatty acid CoA ligase hexadecanoate peroxisomal (EC 6.2.1.3), encoded by G_PCCGCIGL_04700 [PCCGCIGL_04700].
- Palmitate + ATP + CoA ⇌ Palmitoyl_CoA + PPi + AMP in the cytosol. fatty acid CoA ligase hexadecanoate (EC 6.2.1.3), encoded by G_PCCGCIGL_01114 [PCCGCIGL_01114].
- Malonyl acyl carrierprotein + O2 + Palmitoyl_ACP + 4 H plus + 3 NADPH → ACP + CO2 + 3 NADP + cis-octadec-11-enoyl-[acyl-carrier protein] + 3 H2O in the mitochondria. fatty acyl ACP synthase n C181ACP mitochondrial, encoded by G_PCCGCIGL_06507 [PCCGCIGL_06507] or G_PCCGCIGL_06049 [PCCGCIGL_06049] or G_PCCGCIGL_02174 [PCCGCIGL_02174] or G_PCCGCIGL_03370 [PCCGCIGL_03370] or G_PCCGCIGL_04970 [PCCGCIGL_04970] or G_PCCGCIGL_07141 [PCCGCIGL_07141].
- Malonyl_CoA + ACP ⇌ Malonyl acyl carrierprotein + CoA in the mitochondria. Malonyl CoA ACP transacylase mitochondrial (EC 2.3.1.39, 2.3.1.85, 2.3.1.86), encoded by G_PCCGCIGL_06507 [PCCGCIGL_06507] or G_PCCGCIGL_06049 [PCCGCIGL_06049] or G_PCCGCIGL_02174 [PCCGCIGL_02174] or G_PCCGCIGL_03370 [PCCGCIGL_03370] or G_PCCGCIGL_04970 [PCCGCIGL_04970] or G_PCCGCIGL_07141 [PCCGCIGL_07141].
- Myristoyl-ACP + Malonyl acyl carrierprotein + 3 H plus + 2 NADPH → ACP + CO2 + 2 NADP + Palmitoyl_ACP + H2O in the mitochondria. fatty acyl ACP synthase n C160ACP mitochondrial, encoded by G_PCCGCIGL_06507 [PCCGCIGL_06507] or G_PCCGCIGL_06049 [PCCGCIGL_06049] or G_PCCGCIGL_02174 [PCCGCIGL_02174] or G_PCCGCIGL_03370 [PCCGCIGL_03370] or G_PCCGCIGL_04970 [PCCGCIGL_04970] or G_PCCGCIGL_07141 [PCCGCIGL_07141].
- Acetyl_CoA + ACP ⇌ Acetyl_ACP + CoA in the mitochondria. Acetyl CoA ACP transacylase (EC 2.3.1.179, 2.3.1.180, 2.3.1.38), encoded by G_PCCGCIGL_06507 [PCCGCIGL_06507] or G_PCCGCIGL_06049 [PCCGCIGL_06049] or G_PCCGCIGL_02174 [PCCGCIGL_02174] or G_PCCGCIGL_03370 [PCCGCIGL_03370] or G_PCCGCIGL_04970 [PCCGCIGL_04970] or G_PCCGCIGL_07141 [PCCGCIGL_07141].
- Malonyl acyl carrierprotein + Palmitoyl_ACP + 3 H plus + 2 NADPH → Octadecanoyl ACP n C180ACP + ACP + CO2 + 2 NADP + H2O in the mitochondria. fatty acyl ACP synthase n C180ACP mitochondrial, encoded by G_PCCGCIGL_06507 [PCCGCIGL_06507] or G_PCCGCIGL_06049 [PCCGCIGL_06049] or G_PCCGCIGL_02174 [PCCGCIGL_02174] or G_PCCGCIGL_03370 [PCCGCIGL_03370] or G_PCCGCIGL_04970 [PCCGCIGL_04970] or G_PCCGCIGL_07141 [PCCGCIGL_07141].
- Malonyl acyl carrierprotein + 3 H plus + Dodecanoyl_ACP + 2 NADPH → Myristoyl-ACP + ACP + CO2 + 2 NADP + H2O in the mitochondria. fatty acyl ACP synthase n C140ACP mitochondrial, encoded by G_PCCGCIGL_06507 [PCCGCIGL_06507] or G_PCCGCIGL_06049 [PCCGCIGL_06049] or G_PCCGCIGL_02174 [PCCGCIGL_02174] or G_PCCGCIGL_03370 [PCCGCIGL_03370] or G_PCCGCIGL_04970 [PCCGCIGL_04970] or G_PCCGCIGL_07141 [PCCGCIGL_07141].
- Myristoyl-ACP + Malonyl acyl carrierprotein + O2 + 4 H plus + 3 NADPH → ACP + CO2 + 3 NADP + Hexadecenoyl_ACP + 3 H2O in the mitochondria. fatty acyl ACP synthase n C161ACP mitochondrial, encoded by G_PCCGCIGL_06507 [PCCGCIGL_06507] or G_PCCGCIGL_06049 [PCCGCIGL_06049] or G_PCCGCIGL_02174 [PCCGCIGL_02174] or G_PCCGCIGL_03370 [PCCGCIGL_03370] or G_PCCGCIGL_04970 [PCCGCIGL_04970] or G_PCCGCIGL_07141 [PCCGCIGL_07141].

Genes: G_PCCGCIGL_02778, G_PCCGCIGL_01114, G_PCCGCIGL_06507, G_PCCGCIGL_06049, G_PCCGCIGL_02174, G_PCCGCIGL_03370, G_PCCGCIGL_04970, G_PCCGCIGL_07141, G_PCCGCIGL_00117, G_PCCGCIGL_04700

Subsystem: Fatty acid biosynthesis